One subsystem of Gluconobacter_oxydans_621H_SEED_model (yw595/SEED), a genome-scale metabolic model of Gluconobacter oxydans 621H: 8 reactions and 5 genes.

1. GTP 7,8-8,9-dihydrolase (pyrophosphate-forming), EC 3.5.4.25
   3 H2O + GTP → PPi + Formate + H+ + 2,5-Diamino-6-(5'-phosphoribosylamino)-4-pyrimidineone  (cytosol)
   Genes: peg.953

2. 2,5-Diamino-6-hydroxy-4-(5-phosphoribosylamino)-pyrimidine, EC 3.5.4.26
   H2O + H+ + 2,5-Diamino-6-(5'-phosphoribosylamino)-4-pyrimidineone → NH3 + 5-Amino-6--5-phosphoribosylaminouracil  (cytosol)
   Genes: peg.951

3. 5-amino-6-(5-phosphoribitylamino)uracil:NADP+ 1'-oxidoreductase, EC 1.1.1.193
   NADP + 5-Amino-6--5-phosphoribitylaminouracil ⇌ NADPH + H+ + 5-Amino-6--5-phosphoribosylaminouracil  (cytosol)
   Genes: peg.951

4. 3,4-Dihydroxy-2-butanone 4-phosphate synthase, EC 4.1.99.12
   D-Ribulose5-phosphate → Formate + H+ + 3-4-dihydroxy-2-butanone4-phosphate  (cytosol)
   Genes: peg.953

5. 6,7-Dimethyl-8-(1-D-ribityl)lumazine:6,7-dimethyl-8-(1-D-ribityl), EC 2.5.1.78
   4--1-D-Ribitylamino-5-aminouracil + 3-4-dihydroxy-2-butanone4-phosphate ⇌ 2 H2O + Phosphate + H+ + 6-7-Dimethyl-8--1-D-ribityllumazine  (cytosol)
   Genes: peg.954

6. 6,7-Dimethyl-8-(1-D-ribityl)lumazine:6,7-dimethyl-8-(1-D-ribityl), EC 2.5.1.9
   2 6-7-Dimethyl-8--1-D-ribityllumazine → Riboflavin + 4--1-D-Ribitylamino-5-aminouracil  (cytosol)
   Genes: peg.952

7. ATP:riboflavin 5'-phosphotransferase, EC 2.7.1.26
   ATP + Riboflavin ⇌ ADP + FMN  (cytosol)
   Genes: peg.1207

8. ATP:FMN adenylyltransferase, EC 2.7.7.2
   ATP + FMN → PPi + FAD  (cytosol)
   Genes: peg.1207

Genes: peg.1207, peg.952, peg.953, peg.954, peg.951

Subsystem: Riboflavin, FMN and FAD metabolism